One subsystem of m9-EX_glyc_e5.0-deletion_crpContext_Model (extrevaro/e-merlin), a genome-scale metabolic model of Escherichia coli str. K-12 substr. MG1655: 4 reactions and 5 genes.
The model file names no subsystems; reactions are grouped by the subsystem or pathway that their identifiers have in BiGG, VMH, KEGG or MetaCyc, so a group may be only a fragment of its pathway.

- Aminoacetone + H2O + O2 -> Hydrogen peroxide + Methylglyoxal + Ammonium in the cytosol. Aminoacetone:oxygen oxidoreductase(deaminating)(flavin-containing) (EC 1.4.3.21, 1.4.3.4, 1.4.3.6), no gene assigned.
- H+ + Methylglyoxal + Nicotinamide adenine dinucleotide phosphate - reduced -> Acetol cytosol + Nicotinamide adenine dinucleotide phosphate in the cytosol. Aldose reductase (methylglyoxal) (EC 1.1.1, 1.1.1.-), encoded by dkgB [b0207] or yeaE [b1781] or gpr [b3001] or dkgA [b3012].
- H2O + Methylglyoxal -> H+ + D-Lactate in the cytosol. Glyoxalase III (EC 4.2.1.130), no gene assigned.
- H+ + Methylglyoxal + Nicotinamide adenine dinucleotide - reduced -> D-Lactaldehyde + Nicotinamide adenine dinucleotide in the cytosol. D-Lactaldehyde:NAD+ 1-oxidoreductase (EC 1.1.1.78, 1.1.1.79), encoded by gldA [b3945].

Genes: dkgB, yeaE, gpr, dkgA, gldA

Subsystem: Methylglyoxal Metabolism